AGORA2 Fusobacterium nucleatum subsp vincentii 3 1 27: Butanoate metabolism
Organism: Fusobacterium nucleatum subsp vincentii 3 1 27
21 reactions and 7 genes.

reaction | equation | compartment | EC | gene rule | PMID
2-hydroxyglutarate dehydrogenase | 2-Oxoglutarate + proton + Nicotinamide adenine dinucleotide - reduced ⇌ 2-hydroxyglutarate + Nicotinamide adenine dinucleotide | cytosol | 1.1.99.2 | - | -
(E)-Glutaconate CoA-transferase (2-hydroxyglutarate) | 2-hydroxyglutarate + Acetyl-CoA + proton ⇌ 2-hydroxyglutaryl-CoA + Acetate | cytosol | 2.8.3.12 | - | -
2-hydroxyglutaryl-CoA dehydratase | 2-hydroxyglutaryl-CoA → Glutaconoyl-CoA + Water | cytosol | - | - | -
Glutaconyl-CoA decarboxylase, periplasmatic | Glutaconoyl-CoA [cytosol] + Sodium [cytosol] → crotonoyl-CoA(4-) [cytosol] + Carbon dioxide [cytosol] + Sodium [periplasm] | several | - | - | -
Vinylacetyl-CoA delta3-delta2-isomerase | 3-Butenoyl-CoA ⇌ crotonoyl-CoA(4-) | cytosol | 5.3.3.3 | 469602.3.peg.1296 | -
acyl-CoA dehydrogenase (butanoyl-CoA) | crotonoyl-CoA(4-) + proton + Nicotinamide adenine dinucleotide - reduced → Butanoyl-CoA + Nicotinamide adenine dinucleotide | cytosol | - | - | -
butyrate---acetoacetate CoA-transferase | Acetoacetate + Butanoyl-CoA ⇌ Acetoacetyl-CoA + Butyrate | cytosol | 2.8.3.9 | 469602.3.peg.443 and 469602.3.peg.444 | -
acetoacetyl-CoA reductase reversible | Acetoacetyl-CoA + proton + Nicotinamide adenine dinucleotide phosphate - reduced → (S)-3-hydroxybutanoyl-CoA(4-) + Nicotinamide adenine dinucleotide phosphate | cytosol | - | 469602.3.peg.2067 or 469602.3.peg.927 | -
Butanal:NAD+ oxidoreductase | Butanal + Coenzyme A + Nicotinamide adenine dinucleotide ⇌ Butanoyl-CoA + proton + Nicotinamide adenine dinucleotide - reduced | cytosol | 1.2.1.10, 1.2.1.57, 1.2.1.87 | - | -
Butyryl-CoA:acetate CoA-transferase | Acetate + Butanoyl-CoA → Acetyl-CoA + Butyrate | cytosol | 2.8.3.8 | - | -
3-keto-5-aminohexanoate cleavage enzyme | 3-keto-5-aminohexanoate + Acetyl-CoA → L-3-Aminobutyryl-CoA + Acetoacetate | cytosol | - | - | -
acetyl-CoA: 4-hydroxybutanoate CoA transferase | 4-Hydroxybutanoate + Acetyl-CoA ⇌ 4-Hydroxybutyryl-CoA + Acetate | cytosol | 2.8.3.- | 469602.3.peg.1294 or 469602.3.peg.749 | -
3-hydroxybutyryl-CoA dehydratase | 4-Hydroxybutyryl-CoA ⇌ 3-Butenoyl-CoA + Water | cytosol | 4.2.1.55 | 469602.3.peg.1296 | -
(E)-Glutaconate CoA-transferase (glutarate) | Acetyl-CoA + Glutarate ⇌ Acetate + glutaryl-CoA(5-) | cytosol | 2.8.3.12 | - | -
Glutaryl-CoA dehydrogenase | Flavin adenine dinucleotide oxidized + glutaryl-CoA(5-) + proton → Flavin adenine dinucleotide reduced + Glutaconoyl-CoA | cytosol | 1.3.99.32 | - | -
glutaryl-CoA dehydrogenase | Flavin adenine dinucleotide oxidized + glutaryl-CoA(5-) + proton → crotonoyl-CoA(4-) + Carbon dioxide + Flavin adenine dinucleotide reduced | cytosol | 1.3.8.6 | - | -
Conversion of crotonoyl-CoA to butyryl-CoA by Bcd-Etf complex | crotonoyl-CoA(4-) + Oxidized ferredoxin + 2 proton + 2 Nicotinamide adenine dinucleotide - reduced ⇌ Butanoyl-CoA + Reduced ferredoxin + 2 Nicotinamide adenine dinucleotide | cytosol | - | - | -
Ferredoxin:NAD oxidoreductase, generating a proton motive force, periplasmatic | Reduced ferredoxin [cytosol] + Nicotinamide adenine dinucleotide [cytosol] ⇌ Oxidized ferredoxin [cytosol] + proton [periplasm] + Nicotinamide adenine dinucleotide - reduced [cytosol] | several | - | - | -
4-Hydroxybutanoate:NAD+ oxidoreductase | 4-Hydroxybutanoate + Nicotinamide adenine dinucleotide ⇌ proton + Nicotinamide adenine dinucleotide - reduced + Succinic semialdehyde | cytosol | 1.1.1.61 | - | -
succinate-semialdehyde dehydrogenase (NAD), reversible | Water + Nicotinamide adenine dinucleotide + Succinic semialdehyde ⇌ 2 proton + Nicotinamide adenine dinucleotide - reduced + Succinate | cytosol | 1.2.1.16, 1.2.1.24 | - | -
succinate-semialdehyde dehydrogenase (NADP), reversible | Water + Nicotinamide adenine dinucleotide phosphate + Succinic semialdehyde ⇌ 2 proton + Nicotinamide adenine dinucleotide phosphate - reduced + Succinate | cytosol | 1.2.1.16 | - | -